A KEGG organism pathway
Organism: Nitratireductor rhodophyticola (Prokaryotes > Bacteria > Alphaproteobacteria > Nitratireductor) (part 7 of 8)
Genes are placed on KEGG's reference pathway by orthology. The organism may not use every step.

[Further reactions]
* UMP <=> UTP. UTP + H2O <=> UMP + Diphosphate (R00662, EC 3.6.1.9, 3.6.1.-). Catalysed by nucleoside triphosphate diphosphatase: mazG; nucleoside triphosphate pyrophosphatase: T8J41_02025, T8J41_06120.
* UMP <=> Uridine. UMP + H2O <=> Uridine + Orthophosphate (R00963, EC 3.1.3.5). Catalysed by 5'/3'-nucleotidase: surE, T8J41_22410; 5'-nucleotidase / UDP-sugar diphosphatase: T8J41_10550.
* UMP <=> Uracil. UMP + Diphosphate <=> Uracil + 5-Phospho-alpha-D-ribose 1-diphosphate (R00966, EC 2.4.2.9). Catalysed by uracil phosphoribosyltransferase: upp (T8J41_05360).
* Thiamin diphosphate <=> Thiamin triphosphate. Thiamin diphosphate + ADP <=> Thiamin triphosphate + AMP (R11319, EC 2.7.4.3). Catalysed by adenylate kinase: T8J41_15370.
* Inositol 1-phosphate <=> myo-Inositol. Inositol 1-phosphate + H2O <=> myo-Inositol + Orthophosphate (R01185, EC 3.1.3.25). Catalysed by myo-inositol-1(or 4)-monophosphatase: T8J41_01180, T8J41_02470, T8J41_08565.
* myo-Inositol <=> 2,4,6/3,5-Pentahydroxycyclohexanone. myo-Inositol + NAD+ <=> 2,4,6/3,5-Pentahydroxycyclohexanone + NADH + H+ (R01183, EC 1.1.1.18). Catalysed by myo-inositol 2-dehydrogenase / D-chiro-inositol 1-dehydrogenase: iolG (T8J41_21405).
* 2,4,6/3,5-Pentahydroxycyclohexanone <=> 3D-3,5/4-Trihydroxycyclohexane-1,2-dione. 2,4,6/3,5-Pentahydroxycyclohexanone <=> 3D-3,5/4-Trihydroxycyclohexane-1,2-dione + H2O (R02782, EC 4.2.1.44). Catalysed by inosose dehydratase: iolE (T8J41_21120).
* 3D-3,5/4-Trihydroxycyclohexane-1,2-dione <=> 5-Deoxy-D-glucuronate. 3D-3,5/4-Trihydroxycyclohexane-1,2-dione + H2O <=> 5-Deoxy-D-glucuronate (R08603, EC 3.7.1.22). Catalysed by 3D-(3,5/4)-trihydroxycyclohexane-1,2-dione acylhydrolase (decyclizing): iolD (T8J41_21115).
* 5-Deoxy-D-glucuronate <=> 2-Deoxy-5-keto-D-gluconic acid (R08503, EC 5.3.1.30). Catalysed by 5-deoxy-glucuronate isomerase: iolB (T8J41_21130).
* Menaquinone <=> Menaquinol. Menaquinone + H+ + NADH <=> Menaquinol + NAD+ (R02964, EC 1.6.5.2). Catalysed by NAD(P)H dehydrogenase (quinone): T8J41_17125; NAD(P)H dehydrogenase (quinone): T8J41_04540, wrbA (T8J41_13495), wrbA (T8J41_19880).
* 4-Hydroxybenzoate <=> 3,4-Dihydroxybenzoate. 4-Hydroxybenzoate + Oxygen + NADPH + H+ <=> 3,4-Dihydroxybenzoate + NADP+ + H2O (R01298, EC 1.14.13.2). Catalysed by p-hydroxybenzoate 3-monooxygenase: pobA (T8J41_12480).
* 2-Polyprenyl-6-methoxyphenol <=> 2-Polyprenyl-6-methoxy-1,4-benzoquinone. 2-Polyprenyl-6-methoxyphenol + Oxygen <=> 2-Polyprenyl-6-methoxy-1,4-benzoquinone + H2O (R08773, EC 1.14.13.-). Catalysed by 2-octaprenyl-6-methoxyphenol hydroxylase: T8J41_07290, T8J41_15755.
* 2-Polyprenyl-6-methoxy-1,4-benzoquinone <=> 2-Polyprenyl-3-methyl-6-methoxy-1,4-benzoquinone. 2-Polyprenyl-6-methoxy-1,4-benzoquinone + S-Adenosyl-L-methionine <=> 2-Polyprenyl-3-methyl-6-methoxy-1,4-benzoquinone + S-Adenosyl-L-homocysteine (R08774). Catalysed by demethylmenaquinone methyltransferase / 2-methoxy-6-polyprenyl-1,4-benzoquinol methylase: ubiE.
* Links Ubiquinol and Ubiquinone. 2 Ubiquinol + Oxygen + 4 H+ <=> 2 Ubiquinone + 2 H2O + 4 H+ (R11325, EC 7.1.1.7). Catalysed by cytochrome bd ubiquinol oxidase subunit I: T8J41_01775, T8J41_04445; cytochrome bd ubiquinol oxidase subunit II: cydB (T8J41_01780), cydB (T8J41_04440).
* meso-2,6-Diaminoheptanedioate <=> UDP-N-acetylmuramoyl-L-alanyl-gamma-D-glutamyl-meso-2,6-diaminopimelate. ATP + UDP-N-acetylmuramoyl-L-alanyl-D-glutamate + meso-2,6-Diaminoheptanedioate <=> ADP + Orthophosphate + UDP-N-acetylmuramoyl-L-alanyl-gamma-D-glutamyl-meso-2,6-diaminopimelate (R02788, EC 6.3.2.13). Catalysed by UDP-N-acetylmuramoyl-L-alanyl-D-glutamate--2,6-diaminopimelate ligase: T8J41_12740.
* UDP-N-acetylmuramoyl-L-alanyl-gamma-D-glutamyl-meso-2,6-diaminopimelate <=> UDP-N-acetylmuramoyl-L-alanyl-D-glutamyl-6-carboxy-L-lysyl-D-alanyl-D-alanine. ATP + UDP-N-acetylmuramoyl-L-alanyl-gamma-D-glutamyl-meso-2,6-diaminopimelate + D-Alanyl-D-alanine <=> ADP + Orthophosphate + UDP-N-acetylmuramoyl-L-alanyl-D-glutamyl-6-carboxy-L-lysyl-D-alanyl-D-alanine (R04617, EC 6.3.2.10). Catalysed by UDP-N-acetylmuramoyl-tripeptide--D-alanyl-D-alanine ligase: T8J41_12745.
* UDP-N-acetylmuramoyl-L-alanyl-D-glutamyl-6-carboxy-L-lysyl-D-alanyl-D-alanine <=> Undecaprenyl-diphospho-N-acetylmuramoyl-L-alanyl-D-glutamyl-meso-2,6-diaminopimeloyl-D-alanyl-D-alanine. UDP-N-acetylmuramoyl-L-alanyl-D-glutamyl-6-carboxy-L-lysyl-D-alanyl-D-alanine + di-trans,poly-cis-Undecaprenyl phosphate <=> UMP + Undecaprenyl-diphospho-N-acetylmuramoyl-L-alanyl-D-glutamyl-meso-2,6-diaminopimeloyl-D-alanyl-D-alanine (R05630, EC 2.7.8.13). Catalysed by phospho-N-acetylmuramoyl-pentapeptide-transferase: mraY (T8J41_12750).
* Undecaprenyl-diphospho-N-acetylmuramoyl-L-alanyl-D-glutamyl-meso-2,6-diaminopimeloyl-D-alanyl-D-alanine <=> Undecaprenyl-diphospho-N-acetylmuramoyl-(N-acetylglucosamine)-L-alanyl-D-glutamyl-meso-2,6-diaminopimeloyl-D-alanyl-D-alanine. Undecaprenyl-diphospho-N-acetylmuramoyl-L-alanyl-D-glutamyl-meso-2,6-diaminopimeloyl-D-alanyl-D-alanine + UDP-N-acetyl-alpha-D-glucosamine <=> Undecaprenyl-diphospho-N-acetylmuramoyl-(N-acetylglucosamine)-L-alanyl-D-glutamyl-meso-2,6-diaminopimeloyl-D-alanyl-D-alanine + UDP (R05032, EC 2.4.1.227). Catalysed by UDP-N-acetylglucosamine--N-acetylmuramyl-(pentapeptide) pyrophosphoryl-undecaprenol N-acetylglucosamine transferase: murG (T8J41_12765).
* UDP-glucose <=> D-Glucose 1-phosphate. UDP-glucose + H2O <=> UMP + D-Glucose 1-phosphate (R00287, EC 3.6.1.9). Catalysed by nucleoside triphosphate diphosphatase: mazG.
* Sucrose <=> D-Glucose + D-Fructose. Sucrose + H2O <=> D-Fructose + D-Glucose (R00801, EC 3.2.1.20). Catalysed by alpha-glucosidase: T8J41_10940.
* Cellobiose <=> D-Glucose. Cellobiose + H2O <=> 2 D-Glucose (R00306, EC 3.2.1.21). Catalysed by beta-glucosidase: T8J41_10965.
* Cellulose <=> Cellodextrin. Cellulose + H2O <=> Cellulose + Cellodextrin (R11307, EC 3.2.1.4). Catalysed by endoglucanase: T8J41_09855.
* Cellodextrin <=> Cellobiose. Cellodextrin + (n-2) H2O <=> (n-2) D-Glucose + Cellobiose (R02887, EC 3.2.1.21). Catalysed by beta-glucosidase: T8J41_10965.
* Cellodextrin <=> Cellobiose (R11308, EC 3.2.1.4). Catalysed by endoglucanase: T8J41_09855.
* beta-D-Glucoside <=> D-Glucose. beta-D-Glucoside + H2O <=> D-Glucose + ROH (R03527, EC 3.2.1.21). Catalysed by beta-glucosidase: T8J41_10965.
* D-Glucuronolactone <=> D-Glucarate. D-Glucuronolactone + NAD+ + 2 H2O <=> D-Glucarate + NADH + H+ (R02957, EC 1.2.1.3). Catalysed by aldehyde dehydrogenase (NAD+): T8J41_02170, T8J41_11165, T8J41_20040, T8J41_22240.
* D-Glucarate <=> 5-Dehydro-4-deoxy-D-glucarate. D-Glucarate <=> 5-Dehydro-4-deoxy-D-glucarate + H2O (R02752, EC 4.2.1.40). Catalysed by glucarate dehydratase: T8J41_09575.
* 2,5-Dioxopentanoate <=> 2-Oxoglutarate. 2,5-Dioxopentanoate + NAD+ + H2O <=> 2-Oxoglutarate + NADH + H+ (R11768, EC 1.2.1.-). Catalysed by alpha-ketoglutaric semialdehyde dehydrogenase: T8J41_04020.
* D-Glucarate <=> 2-Dehydro-3-deoxy-D-glucarate. D-Glucarate <=> 2-Dehydro-3-deoxy-D-glucarate + H2O (R08056, EC 4.2.1.40). Catalysed by glucarate dehydratase: T8J41_09575.
* O-Succinyl-L-homoserine <=> L-Homocysteine. O-Succinyl-L-homoserine + Hydrogen sulfide <=> L-Homocysteine + Succinate (R01288, EC 2.5.1.-). Catalysed by O-succinylhomoserine sulfhydrylase: T8J41_03175.
* Indole-3-acetaldehyde <=> Indole-3-acetate. Indole-3-acetaldehyde + NAD+ + H2O <=> Indole-3-acetate + NADH + H+ (R02678, EC 1.2.1.3). Catalysed by aldehyde dehydrogenase (NAD+): T8J41_02170, T8J41_11165, T8J41_20040, T8J41_22240.
* (Indol-3-yl)acetamide <=> Indole-3-acetate. (Indol-3-yl)acetamide + H2O <=> Indole-3-acetate + Ammonia (R03096, EC 3.5.1.4). Catalysed by amidase: T8J41_10690.
* 3-Indoleacetonitrile <=> Indole-3-acetate. 3-Indoleacetonitrile + 2 H2O <=> Indole-3-acetate + Ammonia (R03093, EC 3.5.5.1). Catalysed by nitrilase: T8J41_02290.
* Phenylacetyl-CoA <=> Phenylacetic acid. Phenylacetyl-CoA + H2O <=> Phenylacetic acid + CoA (R09840, EC 3.1.2.-). Catalysed by acyl-CoA thioesterase: paaI (T8J41_12445).
* L-Formylkynurenine <=> Formylanthranilate. L-Formylkynurenine + H2O <=> Formylanthranilate + L-Alanine (R03936, EC 3.7.1.3). Catalysed by kynureninase: kynU.
* Formylanthranilate <=> Anthranilate. Formylanthranilate + H2O <=> Formate + Anthranilate (R00988, EC 3.5.1.9). Catalysed by arylformamidase: T8J41_02295.
* Anthranilate <=> L-Kynurenine. L-Kynurenine + H2O <=> Anthranilate + L-Alanine (R00987, EC 3.7.1.3). Catalysed by kynureninase: kynU.
* 3-Hydroxyanthranilate <=> Cinnavalininate. 2 3-Hydroxyanthranilate + 4 Oxygen <=> Cinnavalininate + 2 Superoxide + 2 Hydrogen peroxide + 2 H+ (R02670, EC 1.11.1.6). Catalysed by catalase: katA (T8J41_00655).
* Nicotinate D-ribonucleotide <=> Nicotinate. Nicotinate D-ribonucleotide + Diphosphate + ADP + Orthophosphate <=> Nicotinate + 5-Phospho-alpha-D-ribose 1-diphosphate + ATP + H2O + H+ (R01724, EC 6.3.4.21). Catalysed by nicotinate phosphoribosyltransferase: pncB (T8J41_14890).
* Nicotinate <=> Nicotinamide. Nicotinamide + H2O <=> Nicotinate + Ammonia (R01268, EC 3.5.1.19). Catalysed by nicotinamidase/pyrazinamidase: pncA (T8J41_08890).
* Nicotinate D-ribonucleotide <=> Deamino-NAD+. Deamino-NAD+ + H2O <=> AMP + Nicotinate D-ribonucleotide (R03004, EC 3.6.1.22, 3.6.1.9). Catalysed by NAD+ diphosphatase: nudC (T8J41_04065); nucleoside triphosphate diphosphatase: mazG.
* Nicotinate D-ribonucleotide <=> Nicotinate D-ribonucleoside. Nicotinate D-ribonucleotide + H2O <=> Nicotinate D-ribonucleoside + Orthophosphate (R03346, EC 3.1.3.5). Catalysed by 5'/3'-nucleotidase: surE, T8J41_22410; 5'-nucleotidase / UDP-sugar diphosphatase: T8J41_10550.
* Nicotinate D-ribonucleoside <=> Nicotinate. Nicotinate D-ribonucleoside + Orthophosphate <=> Nicotinate + alpha-D-Ribose 1-phosphate + H+ (R02295, EC 2.4.2.1). Catalysed by purine-nucleoside phosphorylase: T8J41_00275, T8J41_05345.
* NAD+ <=> NADP+. ATP + NAD+ <=> ADP + NADP+ (R00104, EC 2.7.1.23). Catalysed by NAD+ kinase: T8J41_15135.
* NAD+ <=> Nicotinamide. NAD+ + Histone N6-acetyl-L-lysine + H2O <=> Nicotinamide + Histone-L-lysine + O-Acetyl-ADP-ribose + H+ (R10633, EC 2.3.1.286). Catalysed by NAD-dependent protein deacetylase/lipoamidase: T8J41_19325.
* NAD+ <=> Nicotinamide. NAD+ + Protein N6-acetyl-L-lysine + H2O <=> Nicotinamide + Protein lysine + O-Acetyl-ADP-ribose + H+ (R10634, EC 2.3.1.286). Catalysed by NAD-dependent protein deacetylase/lipoamidase: T8J41_19325.
* NAD+ <=> NADP+. NADPH + NAD+ + H+ <=> NADP+ + NADH + H+ (R13176, EC 7.1.1.1). Catalysed by proton-translocating NAD(P)+ transhydrogenase subunit alpha: T8J41_10320, T8J41_10325; proton-translocating NAD(P)+ transhydrogenase subunit beta: T8J41_10330.
* dGDP <=> dGTP. dGTP + Pyruvate <=> dGDP + Phosphoenolpyruvate (R01858, EC 2.7.1.40). Catalysed by pyruvate kinase: pyk.
* dGDP <=> dGMP. ATP + dGMP <=> ADP + dGDP (R02090, EC 2.7.4.8). Catalysed by guanylate kinase: gmk.
* dCDP <=> dCMP. ATP + dCMP <=> ADP + dCDP (R01665, EC 2.7.4.25). Catalysed by CMP/dCMP kinase: cmk.
* 4-Methyl-2-oxopentanoate <=> L-Leucine. L-Leucine + H2O + NAD+ <=> 4-Methyl-2-oxopentanoate + Ammonia + NADH + H+ (R01088, EC 1.4.1.9). Catalysed by leucine dehydrogenase: T8J41_07280.
* 2-(alpha-D-Mannosyl)-3-phosphoglycerate <=> 2-O-(alpha-D-Mannosyl)-D-glycerate. 2-(alpha-D-Mannosyl)-3-phosphoglycerate + H2O <=> 2-O-(alpha-D-Mannosyl)-D-glycerate + Orthophosphate (R05790, EC 3.1.3.70). Catalysed by mannosyl-3-phosphoglycerate phosphatase: T8J41_09840.
* L-Alanine <=> Pyruvate. L-Alanine + NAD+ + H2O <=> Pyruvate + Ammonia + NADH + H+ (R00396, EC 1.4.1.1). Catalysed by alanine dehydrogenase: ald (T8J41_13600).
* L-Alanine <=> D-Alanine (R00401, EC 5.1.1.1). Catalysed by alanine racemase: alr (T8J41_18170).
* 2,3-Dihydroxytoluene <=> 2-Hydroxy-6-keto-2,4-heptadienoate. 2,3-Dihydroxytoluene + Oxygen <=> 2-Hydroxy-6-keto-2,4-heptadienoate (R04089, EC 1.13.11.2). Catalysed by catechol 2,3-dioxygenase: T8J41_16985.
* Formate <=> CO2. Formate + NAD+ <=> H+ + CO2 + NADH (R00519, EC 1.17.1.9). Catalysed by formate dehydrogenase major subunit: fdhF (T8J41_05060); formate dehydrogenase iron-sulfur subunit: T8J41_05055; formate dehydrogenase subunit delta: T8J41_05070; formate dehydrogenase subunit gamma: T8J41_05050.
* 4-Guanidinobutanamide <=> 4-Guanidinobutanoate. 4-Guanidinobutanamide + H2O <=> 4-Guanidinobutanoate + Ammonia (R03180, EC 3.5.1.4). Catalysed by amidase: T8J41_10690.
* D-Arginine <=> 5-Guanidino-2-oxopentanoate. D-Arginine + 2-Oxo acid <=> 5-Guanidino-2-oxopentanoate + D-Amino acid (R02924, EC 2.6.1.21). Catalysed by D-alanine transaminase: T8J41_16045, T8J41_19930.
* L-Arginine <=> 5-Guanidino-2-oxopentanoate. L-Arginine + Pyruvate <=> 5-Guanidino-2-oxopentanoate + L-Alanine (R08197, EC 2.6.1.84). Catalysed by arginine:pyruvate transaminase: T8J41_13165.
* Indole <=> L-Tryptophan. L-Serine + Indole <=> L-Tryptophan + H2O (R00674, EC 4.2.1.20). Catalysed by tryptophan synthase alpha chain: trpA; tryptophan synthase beta chain: trpB.
* Pyridoxal phosphate <=> Pyridoxamine phosphate. Pyridoxamine phosphate + H2O + Oxygen <=> Pyridoxal phosphate + Ammonia + Hydrogen peroxide (R00277, EC 1.4.3.5). Catalysed by pyridoxamine 5'-phosphate oxidase: pdxH.
* Pyridoxamine phosphate <=> Pyridoxamine. ATP + Pyridoxamine <=> ADP + Pyridoxamine phosphate (R02493, EC 2.7.1.35). Catalysed by pyridoxine kinase: pdxY.
* D-Gluconic acid <=> D-Glucono-1,5-lactone. D-Glucono-1,5-lactone + H2O <=> D-Gluconic acid (R01519, EC 3.1.1.17). Catalysed by gluconolactonase: T8J41_04775.
* O-Phospho-L-serine <=> L-Cysteine. O-Phospho-L-serine + Hydrogen sulfide <=> L-Cysteine + Orthophosphate (R07274, EC 2.5.1.47). Catalysed by cysteine synthase: T8J41_13575.
* Thymine <=> Thymidine. Thymidine + Orthophosphate <=> Thymine + 2-Deoxy-D-ribose 1-phosphate (R01570, EC 2.4.2.4). Catalysed by thymidine phosphorylase: deoA (T8J41_05350).
* Thymidine <=> dTMP. ATP + Thymidine <=> ADP + dTMP (R01567, EC 2.7.1.21). Catalysed by thymidine kinase: T8J41_11420.
* dTTP <=> dTMP. dTTP + H2O <=> dTMP + Diphosphate (R11323, EC 3.6.1.9, 3.6.1.-). Catalysed by nucleoside triphosphate diphosphatase: mazG; nucleoside triphosphate pyrophosphatase: T8J41_02025, T8J41_06120.
* Thymidine <=> dTMP. dTMP + H2O <=> Thymidine + Orthophosphate (R01569, EC 3.1.3.5, 3.1.3.89). Catalysed by 5'/3'-nucleotidase: surE, T8J41_22410; 5'-nucleotidase: T8J41_18310; 5'-nucleotidase / UDP-sugar diphosphatase: T8J41_10550.
* 3-Hydroxypimeloyl-CoA <=> 3-Oxopimeloyl-CoA. 3-Hydroxypimeloyl-CoA + NAD+ <=> 3-Oxopimeloyl-CoA + NADH + H+ (R05305, EC 1.1.1.35). Catalysed by 3-hydroxyacyl-CoA dehydrogenase / enoyl-CoA hydratase / 3-hydroxybutyryl-CoA epimerase: T8J41_03470, T8J41_13155; 3-hydroxyacyl-CoA dehydrogenase: T8J41_01015, T8J41_19945.
* Biotin <=> Biotinyl-5'-AMP. ATP + Biotin <=> Diphosphate + Biotinyl-5'-AMP (R01074, EC 6.3.4.15). Catalysed by BirA family transcriptional regulator, biotin operon repressor / biotin---[acetyl-CoA-carboxylase] ligase: T8J41_17330.
* Biotinyl-5'-AMP <=> Holo-[carboxylase]. Biotinyl-5'-AMP + Apo-[carboxylase] <=> AMP + Holo-[carboxylase] (R05145, EC 6.3.4.15). Catalysed by BirA family transcriptional regulator, biotin operon repressor / biotin---[acetyl-CoA-carboxylase] ligase: T8J41_17330.
* (S)-Allantoin <=> (R)(-)-Allantoin (R03925, EC 5.1.99.3). Catalysed by allantoin racemase: T8J41_09240.
* Allantoate <=> (S)-Ureidoglycine. Allantoate + H2O <=> (S)-Ureidoglycine + Ammonia + CO2 (R02423, EC 3.5.3.9). Catalysed by allantoate deiminase: T8J41_16515.
* (S)-Ureidoglycine <=> (S)-Ureidoglycolate. (S)-Ureidoglycine + H2O <=> (S)-Ureidoglycolate + Ammonia (R05554, EC 3.5.3.26). Catalysed by (S)-ureidoglycine aminohydrolase: T8J41_10125.
* (S)-Ureidoglycolate <=> Urea. (S)-Ureidoglycolate <=> Glyoxylate + Urea (R00776, EC 4.3.2.3). Catalysed by ureidoglycolate lyase: T8J41_10120.
* Urea <=> Urea-1-carboxylate. ATP + Urea + HCO3- <=> ADP + Orthophosphate + Urea-1-carboxylate (R00774, EC 6.3.4.6). Catalysed by urea/guanidine carboxylase: T8J41_09400.
* HCO3- <=> CO2. HCO3- + H+ <=> CO2 + H2O (R10092, EC 4.2.1.1). Catalysed by carbonic anhydrase: T8J41_06615.
* Maltose <=> D-Glucose. Maltose + H2O <=> 2 D-Glucose (R00028, EC 3.2.1.20). Catalysed by alpha-glucosidase: T8J41_10940.
* S-Adenosyl-L-homocysteine <=> S-Inosyl-L-homocysteine. S-Adenosyl-L-homocysteine + H2O <=> S-Inosyl-L-homocysteine + Ammonia (R00193, EC 3.5.4.28). Catalysed by 5-methylthioadenosine/S-adenosylhomocysteine deaminase: T8J41_00280.
* 4a-Hydroxytetrahydrobiopterin <=> Dihydrobiopterin. 4a-Hydroxytetrahydrobiopterin <=> Dihydrobiopterin + H2O (R04734, EC 4.2.1.96). Catalysed by 4a-hydroxytetrahydrobiopterin dehydratase: T8J41_06490.
* Tetrahydrobiopterin <=> 7,8-Dihydrobiopterin. Tetrahydrobiopterin + NADP+ <=> 7,8-Dihydrobiopterin + NADPH + H+ (R11765, EC 1.5.1.3). Catalysed by dihydrofolate reductase: T8J41_12945.
* L-Ornithine <=> L-Proline. L-Ornithine <=> L-Proline + Ammonia (R00671, EC 4.3.1.12). Catalysed by ornithine cyclodeaminase: T8J41_09880.
* Naringenin <=> Naringenin 7-O-beta-D-glucoside. Naringenin 7-O-beta-D-glucoside + H2O <=> Naringenin + beta-D-Glucose (R13081, EC 3.2.1.21). Catalysed by beta-glucosidase: T8J41_10965.
* N-Acetylneuraminate <=> N-Acetyl-D-mannosamine. N-Acetylneuraminate <=> N-Acetyl-D-mannosamine + Pyruvate (R01811, EC 4.1.3.3). Catalysed by N-acetylneuraminate lyase: T8J41_04970.
* Tyramine <=> 4-Hydroxyphenylacetaldehyde. Tyramine + H2O + Oxygen <=> 4-Hydroxyphenylacetaldehyde + Ammonia + Hydrogen peroxide (R02382, EC 1.4.3.21). Catalysed by primary-amine oxidase: T8J41_08785.
* 1,3-Diaminopropane <=> 3-Aminopropanal. 1,3-Diaminopropane + Oxygen + H2O <=> 3-Aminopropanal + Ammonia + Hydrogen peroxide (R03139, EC 1.4.3.21). Catalysed by primary-amine oxidase: T8J41_08785.
* Ectoine <=> 5-Hydroxyectoine. Ectoine + 2-Oxoglutarate + Oxygen <=> 5-Hydroxyectoine + Succinate + CO2 (R08050, EC 1.14.11.55). Catalysed by ectoine hydroxylase: thpD (T8J41_07900).
* (S)-4-Hydroxymandelonitrile <=> Dhurrin. Dhurrin + H2O <=> (S)-4-Hydroxymandelonitrile + beta-D-Glucose (R10035, EC 3.2.1.21). Catalysed by beta-glucosidase: T8J41_10965.
* Reduced FMN <=> Dimethylbenzimidazole. Reduced FMN + Oxygen <=> Dimethylbenzimidazole + D-Erythrose 4-phosphate + H2O (R09083, EC 1.13.11.79). Catalysed by 5,6-dimethylbenzimidazole synthase: bluB (T8J41_13475).
* 2-Hydroxyhepta-2,4-dienedioate <=> 2,4-Dihydroxyhept-2-enedioate. 2-Hydroxyhepta-2,4-dienedioate + H2O <=> 2,4-Dihydroxyhept-2-enedioate (R06897, EC 4.2.1.-). Catalysed by 2-oxo-hept-3-ene-1,7-dioate hydratase: hpaH (T8J41_00455).
* 2-Oxohept-3-enedioate <=> 2,4-Dihydroxyhept-2-enedioate. 2-Oxohept-3-enedioate + H2O <=> 2,4-Dihydroxyhept-2-enedioate (R04132, EC 4.2.1.-). Catalysed by 2-oxo-hept-3-ene-1,7-dioate hydratase: hpaH.
* S-(Hydroxymethyl)glutathione <=> S-Formylglutathione. S-(Hydroxymethyl)glutathione + NAD+ <=> S-Formylglutathione + NADH + H+ (R06983, EC 1.1.1.284). Catalysed by S-(hydroxymethyl)glutathione dehydrogenase / alcohol dehydrogenase: T8J41_12005, T8J41_14440.
* S-Formylglutathione <=> Formate. S-Formylglutathione + H2O <=> Formate + Glutathione (R00527, EC 3.1.2.12). Catalysed by S-formylglutathione hydrolase: fghA (T8J41_14430).
* N-Methyl-L-glutamate <=> Formaldehyde. N-Methyl-L-glutamate + Acceptor + H2O <=> L-Glutamate + Formaldehyde + Reduced acceptor (R00609, EC 1.5.99.5). Catalysed by methylglutamate dehydrogenase subunit A: T8J41_13195, T8J41_20045; methylglutamate dehydrogenase subunit B: T8J41_13190, T8J41_20050; methylglutamate dehydrogenase subunit C: T8J41_13185; methylglutamate dehydrogenase subunit D: T8J41_13180, T8J41_20110.
* Molybdoenzyme molybdenum cofactor <=> Guanylyl molybdenum cofactor. Molybdoenzyme molybdenum cofactor + GTP <=> Guanylyl molybdenum cofactor + Diphosphate (R11581, EC 2.7.7.77). Catalysed by molybdenum cofactor guanylyltransferase: mobA (T8J41_14595).
* Molybdoenzyme molybdenum cofactor <=> Cytidylyl molybdenum cofactor. Molybdoenzyme molybdenum cofactor + CTP <=> Cytidylyl molybdenum cofactor + Diphosphate (R11582, EC 2.7.7.76). Catalysed by molybdenum cofactor cytidylyltransferase: T8J41_16930.
* Dopamine <=> 3,4-Dihydroxyphenylacetaldehyde. Dopamine + H2O + Oxygen <=> 3,4-Dihydroxyphenylacetaldehyde + Ammonia + Hydrogen peroxide (R04300, EC 1.4.3.21). Catalysed by primary-amine oxidase: T8J41_08785.
* 5-Oxoproline <=> L-Glutamate. ATP + 5-Oxoproline + 2 H2O <=> ADP + Orthophosphate + L-Glutamate (R00251, EC 3.5.2.9). Catalysed by 5-oxoprolinase (ATP-hydrolysing): T8J41_12665; 5-oxoprolinase (ATP-hydrolysing) subunit A: T8J41_09385.
* Propanoate <=> Propanoyl-CoA. ATP + Propanoate + CoA <=> AMP + Diphosphate + Propanoyl-CoA (R00925, EC 6.2.1.1, 6.2.1.17). Catalysed by acetyl-CoA synthetase: acs, T8J41_09070; propionyl-CoA synthetase: T8J41_07130.
* D-Tagatose 6-phosphate <=> D-Tagatose 1,6-bisphosphate. D-Tagatose 6-phosphate + ATP <=> D-Tagatose 1,6-bisphosphate + ADP (R03236, EC 2.7.1.11). Catalysed by ATP-dependent phosphofructokinase / diphosphate-dependent phosphofructokinase: T8J41_08120.
* myo-Inositol 4-phosphate <=> myo-Inositol. myo-Inositol 4-phosphate + H2O <=> myo-Inositol + Orthophosphate (R01186, EC 3.1.3.25). Catalysed by myo-inositol-1(or 4)-monophosphatase: T8J41_01180, T8J41_02470, T8J41_08565.
* Glycerone <=> Glycerone phosphate. Phosphoenolpyruvate + Glycerone <=> Pyruvate + Glycerone phosphate (R01012, EC 2.7.1.121). Catalysed by phosphoenolpyruvate---glycerone phosphotransferase subunit DhaK: T8J41_05580; phosphoenolpyruvate---glycerone phosphotransferase subunit DhaL: T8J41_05575.
* 4-Aminobutyraldehyde <=> 4-Aminobutanoate. 4-Aminobutyraldehyde + NADP+ + H2O <=> 4-Aminobutanoate + NADPH + H+ (R01986, EC 1.2.1.3). Catalysed by aldehyde dehydrogenase (NAD+): T8J41_02170, T8J41_11165, T8J41_20040, T8J41_22240.
* 4-Aminobutyraldehyde <=> 4-Aminobutanoate. 4-Aminobutyraldehyde + NAD+ + H2O <=> 4-Aminobutanoate + NADH + H+ (R02549, EC 1.2.1.19, 1.2.1.3). Catalysed by aldehyde dehydrogenase (NAD+): T8J41_02170, T8J41_11165, T8J41_20040, T8J41_22240; aminobutyraldehyde dehydrogenase: T8J41_00545.
* N-Methylputrescine <=> 1-Methylpyrrolinium. N-Methylputrescine + Oxygen + H+ <=> 1-Methylpyrrolinium + Hydrogen peroxide + Ammonia (R04027, EC 1.4.3.21). Catalysed by primary-amine oxidase: T8J41_08785.
* Putrescine <=> N-Acetylputrescine. Acetyl-CoA + Putrescine <=> CoA + N-Acetylputrescine (R01154, EC 2.3.1.57). Catalysed by diamine N-acetyltransferase: T8J41_03910.
* Putrescine <=> 4-Aminobutyraldehyde. Putrescine + Pyruvate <=> 4-Aminobutyraldehyde + L-Alanine (R08714, EC 2.6.1.113). Catalysed by putrescine---pyruvate transaminase: T8J41_16870.
* 5-Hydroxy-N-formylkynurenine <=> 5-Hydroxykynurenine. 5-Hydroxy-N-formylkynurenine + H2O <=> 5-Hydroxykynurenine + Formate (R04911, EC 3.5.1.9). Catalysed by arylformamidase: T8J41_02295.
* 3,4-Dihydroxymandelaldehyde <=> 3,4-Dihydroxyphenylethyleneglycol. 3,4-Dihydroxyphenylethyleneglycol + NAD+ <=> 3,4-Dihydroxymandelaldehyde + NADH + H+ (R04880, EC 1.1.1.1). Catalysed by alcohol dehydrogenase: T8J41_14815, T8J41_16790; S-(hydroxymethyl)glutathione dehydrogenase / alcohol dehydrogenase: T8J41_12005, T8J41_14440.
* Creatinine <=> Creatine. Creatinine + H2O <=> Creatine (R01884, EC 3.5.2.10). Catalysed by creatinine amidohydrolase: T8J41_02665, T8J41_10205.
* N-Methylhydantoin <=> N-Carbamoylsarcosine. ATP + N-Methylhydantoin + 2 H2O <=> ADP + Orthophosphate + N-Carbamoylsarcosine (R03187, EC 3.5.2.14). Catalysed by N-methylhydantoinase A: T8J41_04615, T8J41_08065, T8J41_09280, T8J41_09475; N-methylhydantoinase B: T8J41_04620, T8J41_04635, T8J41_08060, T8J41_09275, T8J41_09480.
* L-Glutamate 5-semialdehyde <=> L-Glutamate. L-Glutamate 5-semialdehyde + NAD+ + H2O <=> L-Glutamate + NADH + H+ (R00245, EC 1.2.1.88). Catalysed by RHH-type transcriptional regulator, proline utilization regulon repressor / proline dehydrogenase / delta 1-pyrroline-5-carboxylate dehydrogenase: putA.
* 3'-Phosphoadenylyl sulfate <=> Adenylyl sulfate. 3'-Phosphoadenylyl sulfate + H2O <=> Adenylyl sulfate + Orthophosphate (R00508, EC 3.1.3.7). Catalysed by 3'(2'), 5'-bisphosphate nucleotidase: cysQ (T8J41_19065).
* Galactitol <=> Galactitol 1-phosphate. Galactitol + Protein N(pi)-phospho-L-histidine <=> Galactitol 1-phosphate + Protein histidine (R05570, EC 2.7.1.200). Catalysed by galactitol PTS system EIIA component: T8J41_01920; galactitol PTS system EIIB component: T8J41_01925; galactitol PTS system EIIC component: T8J41_01915.
* sn-Glycerol 3-phosphate <=> Glycerone phosphate. sn-Glycerol 3-phosphate + NAD+ <=> Glycerone phosphate + NADH + H+ (R00842, EC 1.1.1.94). Catalysed by glycerol-3-phosphate dehydrogenase (NAD(P)+): T8J41_08430.
* sn-Glycerol 3-phosphate <=> Glycerone phosphate. sn-Glycerol 3-phosphate + NADP+ <=> Glycerone phosphate + NADPH + H+ (R00844, EC 1.1.1.94). Catalysed by glycerol-3-phosphate dehydrogenase (NAD(P)+): T8J41_08430.
* sn-Glycerol 3-phosphate <=> Glycerol. ATP + Glycerol <=> ADP + sn-Glycerol 3-phosphate (R00847, EC 2.7.1.30). Catalysed by glycerol kinase: glpK (T8J41_15685).
* sn-Glycerol 3-phosphate <=> Glycerone phosphate. sn-Glycerol 3-phosphate + FAD <=> Glycerone phosphate + FADH2 (R00848, EC 1.1.5.3). Catalysed by glycerol-3-phosphate dehydrogenase: glpD (T8J41_15650).
* sn-Glycerol 3-phosphate <=> 1-Acyl-sn-glycerol 3-phosphate. Acyl phosphate + sn-Glycerol 3-phosphate <=> 1-Acyl-sn-glycerol 3-phosphate + Orthophosphate (R12241, EC 2.3.1.275). Catalysed by acyl phosphate:glycerol-3-phosphate acyltransferase: plsY (T8J41_16445).
* N-Acetyl-D-glucosamine 6-phosphate <=> D-Glucosamine 6-phosphate. N-Acetyl-D-glucosamine 6-phosphate + H2O <=> D-Glucosamine 6-phosphate + Acetate (R02059, EC 3.5.1.25). Catalysed by N-acetylglucosamine-6-phosphate deacetylase: nagA (T8J41_10075), T8J41_21300.
* N-Acetyl-D-glucosamine 6-phosphate <=> N-Acetylmuramic acid 6-phosphate. (R)-Lactate + N-Acetyl-D-glucosamine 6-phosphate <=> N-Acetylmuramic acid 6-phosphate + H2O (R08555, EC 4.2.1.126). Catalysed by N-acetylmuramic acid 6-phosphate etherase: murQ (T8J41_05010), T8J41_06460.
* 1-Aminocyclopropane-1-carboxylate <=> 2-Oxobutanoate. 1-Aminocyclopropane-1-carboxylate + H2O <=> 2-Oxobutanoate + Ammonia (R00997, EC 3.5.99.7). Catalysed by 1-aminocyclopropane-1-carboxylate deaminase: T8J41_21825.
* Globotriaosylceramide <=> Globoside. H2O + Globoside <=> N-Acetyl-D-galactosamine + Globotriaosylceramide (R05963, EC 3.2.1.52). Catalysed by hexosaminidase: T8J41_03845.
* GM3 <=> GM2. GM2 + H2O <=> GM3 + N-Acetyl-D-galactosamine (R06004, EC 3.2.1.52). Catalysed by hexosaminidase: T8J41_03845.
* CDP-diacylglycerol <=> Phosphatidylglycerophosphate. CDP-diacylglycerol + sn-Glycerol 3-phosphate <=> CMP + Phosphatidylglycerophosphate (R01801, EC 2.7.8.5). Catalysed by CDP-diacylglycerol---glycerol-3-phosphate 3-phosphatidyltransferase: pgsA (T8J41_17990).
* CDP-diacylglycerol + Phosphatidylglycerol <=> Cardiolipin. Phosphatidylglycerol + CDP-diacylglycerol <=> Cardiolipin + CMP (R02030, EC 2.7.8.41). Catalysed by cardiolipin synthase (CMP-forming): T8J41_17935, pgsA (T8J41_19815).
* Cardiolipin <=> Phosphatidylglycerol. Phosphatidylglycerol + Phosphatidylethanolamine <=> Cardiolipin + Ethanolamine (R11062, EC 2.7.8.-). Catalysed by cardiolipin synthase C: T8J41_00440.
* D-Glucose 6-phosphate <=> D-Glucose. ATP + D-Glucose <=> ADP + D-Glucose 6-phosphate (R00299, EC 2.7.1.2). Catalysed by glucokinase: T8J41_05905.
* D-Glucose 6-phosphate <=> D-Fructose 6-phosphate (R00771, EC 5.3.1.9). Catalysed by glucose-6-phosphate isomerase: pgi.
* D-Ornithine <=> 5-Amino-2-oxopentanoic acid. D-Ornithine + 2-Oxo acid <=> 5-Amino-2-oxopentanoic acid + D-Amino acid (R02459, EC 2.6.1.21). Catalysed by D-alanine transaminase: T8J41_16045, T8J41_19930.
* Lactosylceramide sulfate <=> Gangliotriaosylceramide-II3 sulfate. Gangliotriaosylceramide-II3 sulfate + H2O <=> Lactosylceramide sulfate + N-Acetyl-D-galactosamine (R12963, EC 3.2.1.52). Catalysed by hexosaminidase: T8J41_03845.
* Glutathione <=> Cys-Gly. Glutathione + H2O <=> Cys-Gly + L-Glutamate (R00494, EC 3.4.19.13). Catalysed by gamma-glutamyltranspeptidase / glutathione hydrolase: ggt (T8J41_17295).
* Cys-Gly <=> Glycine + L-Cysteine. Cys-Gly + H2O <=> L-Cysteine + Glycine (R00899, EC 3.4.11.1, 3.4.11.2). Catalysed by leucyl aminopeptidase: T8J41_04125, T8J41_18045; aminopeptidase N: pepN (T8J41_18620).
* Glutathione <=> (5-L-Glutamyl)-L-amino acid. Glutathione + L-Amino acid <=> Cys-Gly + (5-L-Glutamyl)-L-amino acid (R01262, EC 2.3.2.2). Catalysed by gamma-glutamyltranspeptidase / glutathione hydrolase: ggt.
* Glutathione <=> R-S-Glutathione. RX + Glutathione <=> Halide + R-S-Glutathione (R03522, EC 2.5.1.18). Catalysed by glutathione S-transferase: T8J41_05280, T8J41_05925, T8J41_10500, T8J41_12400, T8J41_15795, T8J41_17755, gstA (T8J41_17885).
* R-S-Glutathione <=> R-S-Cysteinylglycine. R-S-Glutathione + H2O <=> R-S-Cysteinylglycine + L-Glutamate (R03916, EC 2.3.2.2). Catalysed by gamma-glutamyltranspeptidase / glutathione hydrolase: ggt.
* R-S-Cysteinylglycine <=> S-Substituted L-cysteine. R-S-Cysteinylglycine + H2O <=> S-Substituted L-cysteine + Glycine (R04951, EC 3.4.11.1, 3.4.11.2). Catalysed by leucyl aminopeptidase: T8J41_04125, T8J41_18045; aminopeptidase N: pepN.
* Glutathione disulfide <=> Glutathione. 2 Glutathione + NADP+ <=> Glutathione disulfide + NADPH + H+ (R00115, EC 1.8.1.7). Catalysed by glutathione reductase (NADPH): gor (T8J41_14720), T8J41_20650.
* Glutathione <=> 5-Oxoproline + Cys-Gly. Glutathione <=> Cys-Gly + 5-Oxoproline (R11861, EC 4.3.2.7). Catalysed by glutathione-specific gamma-glutamylcyclotransferase: T8J41_08990.
* Glutathione disulfide <=> Glutathione. 2 Glutathione + ROOH <=> Glutathione disulfide + H2O + ROH (R12578, EC 1.11.1.27). Catalysed by glutaredoxin/glutathione-dependent peroxiredoxin: T8J41_19255.
* L-Fucose <=> L-Fucono-1,5-lactone. L-Fucose + NAD+ <=> L-Fucono-1,5-lactone + NADH + H+ (R08926, EC 1.1.1.122). Catalysed by D-threo-aldose 1-dehydrogenase: T8J41_21615.
* L-Fucono-1,5-lactone <=> L-Fuconate. L-Fucono-1,5-lactone + H2O <=> L-Fuconate (R10689, EC 3.1.1.120). Catalysed by L-fucono-1,5-lactonase: T8J41_21605.
* Nitroalkane <=> Nitrite. Ethylnitronate + Oxygen + Reduced FMN <=> Acetaldehyde + Nitrite + FMN + H2O (R00025, EC 1.13.12.16). Catalysed by nitronate monooxygenase: T8J41_03380, T8J41_08955, T8J41_17900.
* Peptide <=> L-Proline. Peptide + H2O <=> L-Proline + Peptide (R00135, EC 3.4.11.5). Catalysed by proline iminopeptidase: pip (T8J41_18240).
* 4-Hydroxy-2-oxoglutarate <=> Glyoxylate. 4-Hydroxy-2-oxoglutarate <=> Pyruvate + Glyoxylate (R00470, EC 4.1.3.42). Catalysed by 2-dehydro-3-deoxyphosphogluconate aldolase / (4S)-4-hydroxy-2-oxoglutarate aldolase: T8J41_10605.
* L-Asparagine <=> L-Aspartate. L-Asparagine + H2O <=> L-Aspartate + Ammonia (R00485, EC 3.5.1.1). Catalysed by L-asparaginase: T8J41_09470.
* Formamide <=> Ammonia. Formamide + H2O <=> Formate + Ammonia (R00524, EC 3.5.1.49). Catalysed by formamidase: fmdA (T8J41_03110).
* Nitrile <=> Ammonia. Nitrile + 2 H2O <=> Carboxylate + Ammonia (R00540, EC 3.5.5.1). Catalysed by nitrilase: T8J41_02290.

Name of this pathway: Metabolic pathways - Nitratireductor rhodophyticola
KEGG pathway nrh01100
